Nicotinate and nicotinamide metabolism in Staphylococcus hominis
Subsystem of 1290.137 (emmamglass/ProbioticsAndWomensHealth), a genome-scale metabolic model of Staphylococcus hominis. It holds 15 reactions and 18 genes.
The model file names no subsystems; reactions are grouped by the subsystem or pathway that their identifiers have in BiGG, VMH, KEGG or MetaCyc, so a group may be only a fragment of its pathway.
Identifiers like fbu:UJ101_01611 are KEGG genes, often of other species, which seem to stand in for this genome's matching genes.

1. NAD diphosphatase, EC 3.6.1.22, 3.6.1.9
   H2O + NAD -> AMP + 2 H+ + Nicotinamide ribonucleotide  (cytosol)
   Genes: fbu:UJ101_01611

2. Nicotinamide ribonucleotide phosphohydrolase, EC 3.1.3.5
   Nicotinamide ribonucleotide + H2O <-> N-Ribosylnicotinamide + Phosphate  (cytosol)
   Genes: sscz:RN70_09610 or bpus:UP12_04735 or bana:BARAN1_0251 or hyz:AXW84_04670

3. ATP:N-ribosylnicotinamide 5'-phosphotransferase, EC 2.7.1.22
   ATP + N-Ribosylnicotinamide <-> ADP + H+ + Nicotinamide ribonucleotide  (cytosol)
   Genes: smf:Smon_0517

4. Atp:Nicotinamide-Nucleotide Adenylyltransferase, Nucleus, EC 2.7.7.1, 2.7.7.18
   ATP + Nicotinamide ribonucleotide <-> NAD + PPi  (cytosol)
   Genes: smf:Smon_0517 or shom:EGX58_10035 or clt:CM240_1495 or mul:MUL_3692

5. Nicotinamide-D-ribonucleotide amidohydrolase, EC 3.5.1.42
   H2O + Nicotinamide ribonucleotide <-> NH3 + Nicotinate ribonucleotide  (cytosol)
   Genes: shom:EGX58_00365

6. Nicotinate D-ribonucleotide phosphohydrolase, EC 3.1.3.5
   Nicotinate ribonucleotide + H2O -> Nicotinate D-ribonucleoside + Phosphate  (cytosol)
   Genes: sscz:RN70_09610 or bpus:UP12_04735 or bana:BARAN1_0251 or hyz:AXW84_04670

7. Nicotinate D-ribonucleoside:orthophosphate ribosyltransferase, EC 2.4.2.1
   Nicotinate D-ribonucleoside + Phosphate <-> Niacin + H+ + Ribose 1-phosphate  (cytosol)
   Genes: shom:EGX58_07930

8. Nicotinamidase, EC 3.5.1.19, 3.5.1.4
   H2O + Nicotinamide <-> NH3 + Niacin  (cytosol)
   Genes: tep:TepRe1_1603

9. Nicotinate Phosphoribosyltransferase, EC 2.4.2.11
   PPi + Nicotinate ribonucleotide <-> PRPP + Niacin  (cytosol)
   Genes: shom:EGX58_08570 or aaxa:NCTC10138_01451

10. N-Ribosylnicotinamide:orthophosphate ribosyltransferase, EC 2.4.2.1
   Phosphate + N-Ribosylnicotinamide <-> H+ + Nicotinamide + Ribose 1-phosphate  (cytosol)
   Genes: shom:EGX58_07930

11. Deamino-NAD+ nucleotidohydrolase, EC 3.6.1.22, 3.6.1.9
   Deamido-NAD + H2O <-> AMP + 2 H+ + Nicotinate ribonucleotide  (cytosol)
   Genes: fbu:UJ101_01611

12. Atp:Nicotinamide-Nucleotide Adenylyltransferase, Nucleus, EC 2.7.7.1, 2.7.7.18
   ATP + Nicotinate ribonucleotide -> PPi + Deamido-NAD  (cytosol)
   Genes: smf:Smon_0517 or shom:EGX58_10035 or clt:CM240_1495 or mul:MUL_3692

13. Nad(+) Synthetase, EC 6.3.1.5, 6.3.5.1
   ATP + NH3 + Deamido-NAD -> NAD + PPi + AMP + 2 H+  (cytosol)
   Genes: shom:EGX58_08575

14. N-ribosylnicotinamide ribohydrolase, EC 3.2.2.-, 3.2.2.1
   H2O + N-Ribosylnicotinamide -> Nicotinamide + beta-D-Ribofuranose + H+  (cytosol)
   Genes: shom:EGX58_07330 or ppe:PEPE_0161

15. Rxnbwi-19.X, EC 2.7.1.23
   ATP + NAD <-> NADP + ADP + H+  (cytosol)
   Genes: shom:EGX58_01850